Lactobacillus_SEED_model (itsamit/BovineGut): Alanine, aspartate and glutamate metabolism
Organism: an organism or community that the file does not name
18 reactions and 16 genes.
The model file names no subsystems; reactions are grouped by the subsystem or pathway that their identifiers have in BiGG, VMH, KEGG or MetaCyc, so a group may be only a fragment of its pathway.

- H2O + NADP + 4-Oxobutanoate => NADPH + Succinate + 2 H+ in the cytosol_0. Succinate-semialdehyde:NADP+ oxidoreductase (EC 1.2.1.16, 1.2.1.79), encoded by fig|6666666.1104740.peg.1785.
- H2O + N-Acetyl-L-aspartate <=> Acetate + L-Aspartate in the cytosol_0. N-Acetyl-L-aspartate amidohydrolase (EC 3.5.1.15), encoded by fig|6666666.1104740.peg.1565.
- H2O + O2 + L-Aspartate => NH3 + H2O2 + Oxaloacetate in the cytosol_0. L-Aspartic acid:oxygen oxidoreductase (deaminating) (EC 1.4.3.16, 1.4.3.2), encoded by fig|6666666.1104740.peg.754.
- 2-Oxoglutarate + L-Aspartate <=> L-Glutamate + Oxaloacetate in the cytosol_0. L-Aspartate:2-oxoglutarate aminotransferase (EC 2.6.1.1), encoded by fig|6666666.1104740.peg.1809 or fig|6666666.1104740.peg.1290.
- ATP + NH3 + L-Glutamate => ADP + Phosphate + L-Glutamine + H+ in the cytosol_0. L-Glutamate:ammonia ligase (ADP-forming) (EC 6.3.1.2), encoded by fig|6666666.1104740.peg.2209.
- H2O + ATP + L-Aspartate + L-Glutamine => PPi + AMP + L-Glutamate + 2 H+ + L-Asparagine in the cytosol_0. L-aspartate:L-glutamine amido-ligase (AMP-forming) (EC 6.3.5.4), encoded by fig|6666666.1104740.peg.296 or fig|6666666.1104740.peg.910.
- H2O + NADP + L-Glutamate <=> NADPH + NH3 + 2-Oxoglutarate + H+ in the cytosol_0. L-Glutamate:NADP+ oxidoreductase (deaminating) (EC 1.4.1.3, 1.4.1.4), encoded by fig|6666666.1104740.peg.612.
- NADP + 2 L-Glutamate <=> NADPH + 2-Oxoglutarate + L-Glutamine + H+ in the cytosol_0. L-Glutamate:NADP+ oxidoreductase (transaminating) (EC 1.4.1.13), encoded by (fig|6666666.1104740.peg.245) and (fig|6666666.1104740.peg.246).
- 2-Oxoglutarate + L-Alanine <=> Pyruvate + L-Glutamate in the cytosol_0. L-Alanine:2-oxoglutarate aminotransferase (EC 2.6.1.2), no gene assigned.
- H2O + NAD + L-Alanine <=> NADH + NH3 + Pyruvate + H+ in the cytosol_0. L-Alanine:NAD+ oxidoreductase (deaminating) (EC 1.4.1.1), no gene assigned.
- L-Glutamine + D-fructose-6-phosphate <=> L-Glutamate + D-Glucosamine phosphate in the cytosol_0. L-glutamine:D-fructose-6-phosphate isomerase (deaminating) (EC 2.6.1.16), no gene assigned.
- H2O + L-Glutamine => NH3 + L-Glutamate in the cytosol_0. glutaminase (EC 3.5.1.2, 3.5.1.38, 6.3.5.4), no gene assigned.
- H2O + L-Asparagine => NH3 + L-Aspartate in the cytosol_0. L-Asparagine amidohydrolase (EC 3.5.1.1, 3.5.1.38), encoded by fig|6666666.1104740.peg.478.
- ATP + L-Aspartate + Citrulline <=> PPi + AMP + 2 H+ + L-Argininosuccinate in the cytosol_0. L-Citrulline:L-aspartate ligase (AMP-forming) (EC 6.3.4.5), encoded by fig|6666666.1104740.peg.2128.
- L-Argininosuccinate <=> L-Arginine + Fumarate in the cytosol_0. 2 Nomega L argininosuccinate arginine lyase fumarate forming (EC 4.3.2.1), encoded by fig|6666666.1104740.peg.2129.
- L-Aspartate <=> NH3 + Fumarate in the cytosol_0. L-Aspartate ammonia-lyase (EC 3.5.1.38, 4.3.1.1), encoded by fig|6666666.1104740.peg.1699.
- H2O + NAD + 4-Oxobutanoate => NADH + Succinate + 2 H+ in the cytosol_0. Succinate-semialdehyde:NAD+ oxidoreductase (EC 1.2.1.16, 1.2.1.24), encoded by fig|6666666.1104740.peg.1785.
- H2O + 2 ATP + CO2 + NH3 => 2 ADP + Phosphate + 3 H+ + Carbamoylphosphate in the cytosol_0. Carbon dioxide ammonia ligase ADP forming carbamate phosphorylating (EC 6.3.4.16, 6.3.4.16-), encoded by fig|6666666.1104740.peg.1213. Closed in the default model.

Genes: fig|6666666.1104740.peg.1785, fig|6666666.1104740.peg.754, fig|6666666.1104740.peg.296, fig|6666666.1104740.peg.910, fig|6666666.1104740.peg.2129, fig|6666666.1104740.peg.1565, fig|6666666.1104740.peg.2209, fig|6666666.1104740.peg.1213, fig|6666666.1104740.peg.612, fig|6666666.1104740.peg.1809, fig|6666666.1104740.peg.1290, fig|6666666.1104740.peg.2128, fig|6666666.1104740.peg.245, fig|6666666.1104740.peg.246, fig|6666666.1104740.peg.478, fig|6666666.1104740.peg.1699